One subsystem of synechococcus_standard (Robaina/cgem_galapagos), a genome-scale metabolic model of Synechococcus elongatus PCC 7942 = FACHB-805: 3 reactions.
The model file names no subsystems; reactions are grouped by the subsystem or pathway that their identifiers have in BiGG, VMH, KEGG or MetaCyc, so a group may be only a fragment of its pathway.

Boundary reactions, cytosol, enters the system: Amylose.
Boundary reactions, cytosol, closed by default: 1,4-alpha-D-glucan; Glycogen.

Subsystem: Intracellular source/sink